EMBL GEMs Corynebacterium provencense SN15: Glycerophospholipid metabolism
Organism: Corynebacterium provencense SN15
45 reactions and 8 genes.
The model file names no subsystems; reactions are grouped by the subsystem or pathway that their identifiers have in BiGG, VMH, KEGG or MetaCyc, so a group may be only a fragment of its pathway.

1. 2-acyl-glycerophospho-ethanolamine acyltransferase (n-C12:0)
   2-Acyl-sn-glycero-3-phosphoethanolamine (n-C12:0) + ATP + Dodecanoate (n-C12:0) => AMP + Phosphatidylethanolamine (didodecanoyl, n-C12:0) + Diphosphate  (cytosol)

2. 2-acyl-glycerophospho-ethanolamine acyltransferase (n-C14:0)
   2-Acyl-sn-glycero-3-phosphoethanolamine (n-C14:0) + ATP + Tetradecanoate (n-C14:0) => AMP + Phosphatidylethanolamine (ditetradecanoyl, n-C14:0) + Diphosphate  (cytosol)

3. 2-acyl-glycerophospho-ethanolamine acyltransferase (n-C14:1)
   2-Acyl-sn-glycero-3-phosphoethanolamine (n-C14:1) + ATP + Tetradecenoate (n-C14:1) => AMP + Phosphatidylethanolamine (ditetradec-7-enoyl, n-C14:1) + Diphosphate  (cytosol)

4. 2-acyl-glycerophospho-ethanolamine acyltransferase (n-C16:0), EC 2.3.1.40
   2-Acyl-sn-glycero-3-phosphoethanolamine (n-C16:0) + ATP + Hexadecanoate (n-C16:0) => AMP + Phosphatidylethanolamine (dihexadecanoyl, n-C16:0) + Diphosphate  (cytosol)

5. 2-acyl-glycerophospho-ethanolamine acyltransferase (n-C16:1)
   2-Acyl-sn-glycero-3-phosphoethanolamine (n-C16:1) + ATP + Hexadecenoate (n-C16:1) => AMP + Phosphatidylethanolamine (dihexadec-9enoyl, n-C16:1) + Diphosphate  (cytosol)

6. 2-acyl-glycerophospho-ethanolamine acyltransferase (n-C18:0), EC 2.3.1.40
   2-Acyl-sn-glycero-3-phosphoethanolamine (n-C18:0) + ATP + Octadecanoate (n-C18:0) => AMP + Phosphatidylethanolamine (dioctadecanoyl, n-C18:0) + Diphosphate  (cytosol)

7. 2-acyl-glycerophospho-ethanolamine acyltransferase (n-C18:1)
   2-Acyl-sn-glycero-3-phosphoethanolamine (n-C18:1) + ATP + Octadecenoate (n-C18:1) => AMP + Phosphatidylethanolamine (dioctadec-11-enoyl, n-C18:1) + Diphosphate  (cytosol)

8. 2-acyl-glycerophospho-glycerol acyltransferase (n-C12:0)
   2-Acyl-sn-glycero-3-phosphoglycerol (n-C12:0) + ATP + Dodecanoate (n-C12:0) => AMP + Phosphatidylglycerol (didodecanoyl, n-C12:0) + Diphosphate  (cytosol)

9. 2-acyl-glycerophospho-glycerol acyltransferase (n-C14:0)
   2-Acyl-sn-glycero-3-phosphoglycerol (n-C14:0) + ATP + Tetradecanoate (n-C14:0) => AMP + Phosphatidylglycerol (ditetradecanoyl, n-C14:0) + Diphosphate  (cytosol)

10. 2-acyl-glycerophospho-glycerol acyltransferase (n-C14:1)
   2-Acyl-sn-glycero-3-phosphoglycerol (n-C14:1) + ATP + Tetradecenoate (n-C14:1) => AMP + Phosphatidylglycerol (ditetradec-7-enoyl, n-C14:1) + Diphosphate  (cytosol)

11. 2-acyl-glycerophospho-glycerol acyltransferase (n-C16:1)
   2-Acyl-sn-glycero-3-phosphoglycerol (n-C16:1) + ATP + Hexadecenoate (n-C16:1) => AMP + Phosphatidylglycerol (dihexadec-9-enoyl, n-C16:1) + Diphosphate  (cytosol)

12. 2-acyl-glycerophospho-glycerol acyltransferase (n-C18:0)
   2-Acyl-sn-glycero-3-phosphoglycerol (n-C18:0) + ATP + Octadecanoate (n-C18:0) => AMP + Phosphatidylglycerol (dioctadecanoyl, n-C18:0) + Diphosphate  (cytosol)

13. 2-acyl-glycerophospho-glycerol acyltransferase (n-C18:1)
   2-Acyl-sn-glycero-3-phosphoglycerol (n-C18:1) + ATP + Octadecenoate (n-C18:1) => AMP + Phosphatidylglycerol (dioctadec-11-enoyl, n-C18:1) + Diphosphate  (cytosol)

14. Diacylglycerol kinase (n-C16:0), EC 2.7.1.107
   1,2-Diacyl-sn-glycerol (dihexadecanoyl, n-C16:0) + ATP => ADP + H+ + 1,2-dihexadecanoyl-sn-glycerol 3-phosphate  (cytosol)

15. CDP-diacylglycerol synthetase (n-C16:0), EC 2.7.7.41
   CTP + H+ + 1,2-dihexadecanoyl-sn-glycerol 3-phosphate => CDP-1,2-dihexadecanoylglycerol + Diphosphate  (cytosol)
   Genes: WP_066582970.1

16. Phosphatidylglycerol synthase (n-C16:0), EC 2.7.8.5
   CDP-1,2-dihexadecanoylglycerol + Glycerol 3-phosphate => CMP + H+ + Phosphatidylglycerophosphate (dihexadecanoyl, n-C16:0)  (cytosol)
   Genes: WP_078057186.1

17. Phosphatidylglycerol phosphate phosphatase (n-C16:0), EC 3.1.3.27
   H2O + Phosphatidylglycerophosphate (dihexadecanoyl, n-C16:0) => Phosphatidylglycerol (dihexadecanoyl, n-C16:0) + Phosphate  (cytosol)

18. Glycerophosphodiester phosphodiesterase (Glycerophosphoethanolamine), EC 3.1.4.46
   Sn-Glycero-3-phosphoethanolamine + H2O => Ethanolamine + Glycerol 3-phosphate + H+  (cytosol)
   Genes: WP_066589350.1 or WP_078057319.1

19. Glycerol-3-phosphate acyltransferase (C16:0), EC 2.3.1.15
   Glycerol 3-phosphate + Palmitoyl-ACP (n-C16:0ACP) => 1-hexadecanoyl-sn-glycerol 3-phosphate + Acyl carrier protein  (cytosol)

20. 1-hexadecanoyl-sn-glycerol 3-phosphate O-acyltransferase (n-C16:0), EC 2.3.1.51
   1-hexadecanoyl-sn-glycerol 3-phosphate + Palmitoyl-ACP (n-C16:0ACP) => Acyl carrier protein + 1,2-dihexadecanoyl-sn-glycerol 3-phosphate  (cytosol)
   Genes: WP_066589022.1

21. Glycerol-3-phosphate dehydrogenase (NAD), EC 1.1.1.94
   Glycerol 3-phosphate + NAD+ <=> Dihydroxyacetone phosphate + H+ + NADH  (cytosol)
   Genes: WP_066585347.1 or WP_066585699.1

22. Glycerophosphodiester phosphodiesterase (Glycerophosphoglycerol), EC 3.1.4.46
   Glycerophosphoglycerol + H2O => Glycerol + Glycerol 3-phosphate + H+  (cytosol)
   Genes: WP_078057319.1

23. Phosphatidylglycerol phosphate phosphatase (periplasm, n-C16:0), EC 3.1.3.27
   H2O + Phosphatidylglycerophosphate (dihexadecanoyl, n-C16:0) => Phosphatidylglycerol (dihexadecanoyl, n-C16:0) + Phosphate  (periplasm)

24. Cardiolipin synthase (periplasmic, n-C16:0)
   2 Phosphatidylglycerol (dihexadecanoyl, n-C16:0) <=> Cardiolipin (tetrahexadecanoyl, n-C16:0) + Glycerol  (periplasm)
   Genes: WP_078057557.1

25. Cardiolipin hydrolase (periplasm, n-C16:0)
   Cardiolipin (tetrahexadecanoyl, n-C16:0) + H2O => H+ + 1,2-dihexadecanoyl-sn-glycerol 3-phosphate + Phosphatidylglycerol (dihexadecanoyl, n-C16:0)  (periplasm)

26. Phosphatidate phosphatase (periplasmic, n-C16:0), EC 3.1.3.4
   H2O + 1,2-dihexadecanoyl-sn-glycerol 3-phosphate => 1,2-Diacyl-sn-glycerol (dihexadecanoyl, n-C16:0) + Phosphate  (periplasm)

27. Phospholipase A2 (phosphatidylglycerol, n-C16:0) (periplasm)
   H2O + Phosphatidylglycerol (dihexadecanoyl, n-C16:0) => 1-Acyl-sn-glycero-3-phosphoglycerol (n-C16:0) + H+ + Hexadecanoate (n-C16:0)  (periplasm)

28. Lysophospholipase L1 (2-acylglycerophosphoglycerol, n-C16:0) (periplasm)
   1-Acyl-sn-glycero-3-phosphoglycerol (n-C16:0) + H2O => Glycerophosphoglycerol + H+ + Hexadecanoate (n-C16:0)  (periplasm)

29. Phospholipase A1 (phosphatidylethanolamine, n-C12:0) (periplasm)
   H2O + Phosphatidylethanolamine (didodecanoyl, n-C12:0) => 2-Acyl-sn-glycero-3-phosphoethanolamine (n-C12:0) + Dodecanoate (n-C12:0) + H+  (periplasm)

30. Phospholipase A1 (phosphatidylethanolamine, n-C14:0) (periplasm)
   H2O + Phosphatidylethanolamine (ditetradecanoyl, n-C14:0) => 2-Acyl-sn-glycero-3-phosphoethanolamine (n-C14:0) + H+ + Tetradecanoate (n-C14:0)  (periplasm)

31. Phospholipase A1 (phosphatidylethanolamine, n-C14:1) (periplasm)
   H2O + Phosphatidylethanolamine (ditetradec-7-enoyl, n-C14:1) => 2-Acyl-sn-glycero-3-phosphoethanolamine (n-C14:1) + H+ + Tetradecenoate (n-C14:1)  (periplasm)

32. Phospholipase A1 (phosphatidylethanolamine, n-C16:0) (periplasm), EC 3.1.1.32
   H2O + Phosphatidylethanolamine (dihexadecanoyl, n-C16:0) => 2-Acyl-sn-glycero-3-phosphoethanolamine (n-C16:0) + H+ + Hexadecanoate (n-C16:0)  (periplasm)

33. Phospholipase A1 (phosphatidylethanolamine, n-C16:1) (periplasm)
   H2O + Phosphatidylethanolamine (dihexadec-9enoyl, n-C16:1) => 2-Acyl-sn-glycero-3-phosphoethanolamine (n-C16:1) + H+ + Hexadecenoate (n-C16:1)  (periplasm)

34. Phospholipase A1 (phosphatidylethanolamine, n-C18:0) (periplasm), EC 3.1.1.32
   H2O + Phosphatidylethanolamine (dioctadecanoyl, n-C18:0) => 2-Acyl-sn-glycero-3-phosphoethanolamine (n-C18:0) + H+ + Octadecanoate (n-C18:0)  (periplasm)

35. Phospholipase A1 (phosphatidylethanolamine, n-C18:1) (periplasm)
   H2O + Phosphatidylethanolamine (dioctadec-11-enoyl, n-C18:1) => 2-Acyl-sn-glycero-3-phosphoethanolamine (n-C18:1) + H+ + Octadecenoate (n-C18:1)  (periplasm)

36. Phospholipase A1 (phosphatidylglycerol, n-C12:0) (periplasm)
   H2O + Phosphatidylglycerol (didodecanoyl, n-C12:0) => 2-Acyl-sn-glycero-3-phosphoglycerol (n-C12:0) + Dodecanoate (n-C12:0) + H+  (periplasm)

37. Phospholipase A1 (phosphatidylglycerol, n-C14:0) (periplasm)
   H2O + Phosphatidylglycerol (ditetradecanoyl, n-C14:0) => 2-Acyl-sn-glycero-3-phosphoglycerol (n-C14:0) + H+ + Tetradecanoate (n-C14:0)  (periplasm)

38. Phospholipase A1 (phosphatidylglycerol, n-C14:1) (periplasm)
   H2O + Phosphatidylglycerol (ditetradec-7-enoyl, n-C14:1) => 2-Acyl-sn-glycero-3-phosphoglycerol (n-C14:1) + H+ + Tetradecenoate (n-C14:1)  (periplasm)

39. Phospholipase A1 (phosphatidylglycerol, n-C16:1) (periplasm)
   H2O + Phosphatidylglycerol (dihexadec-9-enoyl, n-C16:1) => 2-Acyl-sn-glycero-3-phosphoglycerol (n-C16:1) + H+ + Hexadecenoate (n-C16:1)  (periplasm)

40. Phospholipase A1 (phosphatidylglycerol, n-C18:0) (periplasm)
   H2O + Phosphatidylglycerol (dioctadecanoyl, n-C18:0) => 2-Acyl-sn-glycero-3-phosphoglycerol (n-C18:0) + H+ + Octadecanoate (n-C18:0)  (periplasm)

41. Phospholipase A1 (phosphatidylglycerol, n-C18:1) (periplasm)
   H2O + Phosphatidylglycerol (dioctadec-11-enoyl, n-C18:1) => 2-Acyl-sn-glycero-3-phosphoglycerol (n-C18:1) + H+ + Octadecenoate (n-C18:1)  (periplasm)

42. CDP-Diacylglycerol pyrophostatase (C16:0, C19:0)
   H2O + Cdp diacylglycerol (C16:0, C19:0) => CMP + 2 H+ + 1,2-sn-glycerol 3-phosphate  (cytosol)

43. CDP-diacylglycerol synthetase (C16:0, C19:0)
   CTP + H+ + 1,2-sn-glycerol 3-phosphate => Diphosphate + Cdp diacylglycerol (C16:0, C19:0)  (cytosol)
   Genes: WP_066582970.1

44. CDAPPA190
   H2O + Cdp diacylglycerol (C19:0, C19:0) => CMP + 2 H+ + 1,2-sn-glycerol 3-phosphate  (cytosol)

45. DASYN190190
   CTP + H+ + 1,2-sn-glycerol 3-phosphate => Diphosphate + Cdp diacylglycerol (C19:0, C19:0)  (cytosol)
   Genes: WP_066582970.1